One subsystem of AGORA2 Escherichia coli KTE6, a genome-scale metabolic model of Escherichia coli KTE6, version 2.01: 1142 reactions (part 3 of 6).

- cerivastatin-M1-glucuronide [extracellular space] <=> cerivastatin-M1-glucuronide [periplasm]. cerivastatin-M1-glucuronide diffusion extracellular to periplasm, no gene assigned.
- cerivastatin-M1-glucuronide [periplasm] + H+ [periplasm] => cerivastatin-M1-glucuronide [cytosol] + H+ [cytosol]. Glucuronate transport in via proton symport cerivastatin-M1-glucuronide, periplasmatic, no gene assigned.
- cerivastatin-M23-glucuronide [extracellular space] <=> cerivastatin-M23-glucuronide [periplasm]. cerivastatin-M23-glucuronide diffusion extracellular to periplasm, no gene assigned.
- cerivastatin-M23-glucuronide [periplasm] + H+ [periplasm] => cerivastatin-M23-glucuronide [cytosol] + H+ [cytosol]. Glucuronate transport in via proton symport cerivastatin-M23-glucuronide, periplasmatic, no gene assigned.
- Cytidine [extracellular space] <=> Cytidine [periplasm]. Cytidine diffusion extracellular to periplasm, no gene assigned.
- Cytidine [periplasm] + H+ [periplasm] <=> Cytidine [cytosol] + H+ [cytosol]. Cytidine Transport in via Proton Symport, Reversible, periplasmatic, no gene assigned.
- Deaminated Amiodarone Glucuronide (M14) [extracellular space] <=> Deaminated Amiodarone Glucuronide (M14) [periplasm]. Deaminated Amiodarone Glucuronide (M14) diffusion extracellular to periplasm, no gene assigned.
- Deaminated Amiodarone Glucuronide (M14) [periplasm] + H+ [periplasm] => Deaminated Amiodarone Glucuronide (M14) [cytosol] + H+ [cytosol]. Glucuronate transport in via proton symport Deaminated Amiodarone Glucuronide (M14), periplasmatic, no gene assigned.
- Deaminated Amiodarone (M5) [cytosol] => Deaminated Amiodarone (M5) [periplasm]. beta-glucuronidase reaction product export Deaminated Amiodarone (M5), periplasmatic, no gene assigned.
- Deaminated Amiodarone (M5) [extracellular space] <=> Deaminated Amiodarone (M5) [periplasm]. Deaminated Amiodarone (M5) diffusion extracellular to periplasm, no gene assigned.
- 2-deoxyadenosine [extracellular space] <=> 2-deoxyadenosine [periplasm]. 2-deoxyadenosine diffusion extracellular to periplasm, no gene assigned.
- 2-deoxyadenosine [periplasm] + H+ [periplasm] <=> 2-deoxyadenosine [cytosol] + H+ [cytosol]. deoxyadenosine transport in via proton symport reversible, periplasmatic, no gene assigned.
- Diclofenac Acyl Glucuronide [extracellular space] <=> Diclofenac Acyl Glucuronide [periplasm]. Diclofenac Acyl Glucuronide diffusion extracellular to periplasm, no gene assigned.
- Diclofenac Acyl Glucuronide [periplasm] + H+ [periplasm] => Diclofenac Acyl Glucuronide [cytosol] + H+ [cytosol]. Glucuronate transport in via proton symport Diclofenac Acyl Glucuronide, periplasmatic, no gene assigned.
- Diclofenac [cytosol] => Diclofenac [periplasm]. beta-glucuronidase reaction product export Diclofenac, periplasmatic, no gene assigned.
- Diclofenac [extracellular space] <=> Diclofenac [periplasm]. Diclofenac diffusion extracellular to periplasm, no gene assigned.
- deoxycholic acid [extracellular space] <=> deoxycholic acid [periplasm]. deoxycholic acid diffusion extracellular to periplasm, no gene assigned.
- Deoxycytidine [extracellular space] <=> Deoxycytidine [periplasm]. Deoxycytidine diffusion extracellular to periplasm, no gene assigned.
- Deoxycytidine [periplasm] + H+ [periplasm] <=> Deoxycytidine [cytosol] + H+ [cytosol]. deoxycytidine transport in via proton symport reversible, periplasmatic, no gene assigned.
- Di-N-Desethylamiodarone Glucuronide Conjugate (DDEA_Glc) [extracellular space] <=> Di-N-Desethylamiodarone Glucuronide Conjugate (DDEA_Glc) [periplasm]. Di-N-Desethylamiodarone Glucuronide Conjugate (DDEA_Glc)  diffusion extracellular to periplasm, no gene assigned.
- Di-N-Desethylamiodarone Glucuronide Conjugate (DDEA_Glc) [periplasm] + H+ [periplasm] => Di-N-Desethylamiodarone Glucuronide Conjugate (DDEA_Glc) [cytosol] + H+ [cytosol]. Glucuronate transport in via proton symport Di-N-Desethylamiodarone Glucuronide Conjugate (DDEA_Glc), periplasmatic, no gene assigned.
- Di-N-Desethylamiodarone (DDEA) [cytosol] => Di-N-Desethylamiodarone (DDEA) [periplasm]. beta-glucuronidase reaction product export Di-N-Desethylamiodarone (DDEA), periplasmatic, no gene assigned.
- Di-N-Desethylamiodarone (DDEA) [extracellular space] <=> Di-N-Desethylamiodarone (DDEA) [periplasm]. Di-N-Desethylamiodarone (DDEA)  diffusion extracellular to periplasm, no gene assigned.
- Desmethylastemozole Glucuronide [extracellular space] <=> Desmethylastemozole Glucuronide [periplasm]. Desmethylastemozole Glucuronide diffusion extracellular to periplasm, no gene assigned.
- Desmethylastemozole Glucuronide [periplasm] + H+ [periplasm] => Desmethylastemozole Glucuronide [cytosol] + H+ [cytosol]. Glucuronate transport in via proton symport Desmethylastemozole Glucuronide, periplasmatic, no gene assigned.
- Desmethylastemizole [cytosol] => Desmethylastemizole [periplasm]. beta-glucuronidase reaction product export Desmethylastemizole, periplasmatic, no gene assigned.
- Desmethylastemizole [extracellular space] <=> Desmethylastemizole [periplasm]. Desmethylastemizole diffusion extracellular to periplasm, no gene assigned.
- Gemcitabine [extracellular space] <=> Gemcitabine [periplasm]. Gemcitabine diffusion extracellular to periplasm, no gene assigned.
- Gemcitabine + H2O + H+ => 2,2-Difluorodeoxyuridine + Ammonium in the periplasm. Cytidine Deaminase (Gemcitabine), periplasmatic, no gene assigned.
- 2,2-Difluorodeoxyuridine [extracellular space] <=> 2,2-Difluorodeoxyuridine [periplasm]. 2,2-Difluorodeoxyuridine diffusion extracellular to periplasm, no gene assigned.
- glycochenodeoxycholate [extracellular space] <=> glycochenodeoxycholate [periplasm]. glycochenodeoxycholate diffusion extracellular to periplasm, no gene assigned.
- Deoxyguanosine [extracellular space] <=> Deoxyguanosine [periplasm]. Deoxyguanosine diffusion extracellular to periplasm, no gene assigned.
- Deoxyguanosine [periplasm] + H+ [periplasm] => Deoxyguanosine [cytosol] + H+ [cytosol]. deoxyguanosine transport in via proton symport, periplasmatic, no gene assigned.
- 5,6-Dihydro-5-fluorouracil [extracellular space] <=> 5,6-Dihydro-5-fluorouracil [periplasm]. 5,6-Dihydro-5-fluorouracil diffusion extracellular to periplasm, no gene assigned.
- 5,6-Dihydro-5-fluorouracil [periplasm] <=> 5,6-Dihydro-5-fluorouracil [cytosol]. 5,6-Dihydro 5-Fluoro Uracil Transport via Faciliated Diffusion, periplasmatic, no gene assigned.
- 2,3-dihydroxicinnamic acid [extracellular space] <=> 2,3-dihydroxicinnamic acid [periplasm]. 2,3-dihydroxicinnamic acid diffusion extracellular to periplasm, no gene assigned.
- 2,3-dihydroxicinnamic acid [periplasm] + H+ [periplasm] <=> 2,3-dihydroxicinnamic acid [cytosol] + H+ [cytosol]. 2,3-dihydroxicinnamic acid transport in via proton symport reversible, periplasmatic, no gene assigned.
- 3-(2,3-Dihydroxyphenyl)propanoate [extracellular space] <=> 3-(2,3-Dihydroxyphenyl)propanoate [periplasm]. 3-(2,3-Dihydroxyphenyl)propanoate diffusion extracellular to periplasm, no gene assigned.
- 3-(2,3-Dihydroxyphenyl)propanoate [periplasm] + H+ [periplasm] <=> 3-(2,3-Dihydroxyphenyl)propanoate [cytosol] + H+ [cytosol]. 3-(2,3-Dihydroxyphenyl)propanoate transport in via proton symport reversible, periplasmatic, no gene assigned.
- Digoxin 16-Glucuronide [extracellular space] <=> Digoxin 16-Glucuronide [periplasm]. Digoxin 16-Glucuronide diffusion extracellular to periplasm, no gene assigned.
- Digoxin 16-Glucuronide [periplasm] + H+ [periplasm] => Digoxin 16-Glucuronide [cytosol] + H+ [cytosol]. Glucuronate transport in via proton symport Digoxin 16-Glucuronide, periplasmatic, no gene assigned.
- Digoxin [cytosol] => Digoxin [periplasm]. beta-glucuronidase reaction product export Digoxin, periplasmatic, no gene assigned.
- Digoxin [extracellular space] <=> Digoxin [periplasm]. Digoxin diffusion extracellular to periplasm, no gene assigned.
- Deoxyinosine [extracellular space] <=> Deoxyinosine [periplasm]. Deoxyinosine diffusion extracellular to periplasm, no gene assigned.
- Deoxyinosine [periplasm] + H+ [periplasm] => Deoxyinosine [cytosol] + H+ [cytosol]. deoxyinosine transport in via proton symport, periplasmatic, no gene assigned.
- Deleobuvir Glucuronide [extracellular space] <=> Deleobuvir Glucuronide [periplasm]. Deleobuvir Glucuronide diffusion extracellular to periplasm, no gene assigned.
- Deleobuvir Glucuronide [periplasm] + H+ [periplasm] => Deleobuvir Glucuronide [cytosol] + H+ [cytosol]. Glucuronate transport in via proton symport Deleobuvir Glucuronide, periplasmatic, no gene assigned.
- Deleobuvir [cytosol] => Deleobuvir [periplasm]. beta-glucuronidase reaction product export Deleobuvir, periplasmatic, no gene assigned.
- Deleobuvir [extracellular space] <=> Deleobuvir [periplasm]. Deleobuvir diffusion extracellular to periplasm, no gene assigned.
- Dimethylamine [extracellular space] <=> Dimethylamine [periplasm]. Dimethylamine diffusion extracellular to periplasm, no gene assigned.
- Dimethylamine [periplasm] + H+ [periplasm] <=> Dimethylamine [cytosol] + H+ [cytosol]. Dimethylamine transport via proton symport, reversible, periplasmatic, no gene assigned.
- Dimethyl sulfoxide [extracellular space] <=> Dimethyl sulfoxide [periplasm]. Dimethyl sulfoxide diffusion extracellular to periplasm, no gene assigned.
- Dimethyl sulfide [extracellular space] <=> Dimethyl sulfide [periplasm]. Dimethyl sulfide diffusion extracellular to periplasm, no gene assigned.
- 5-O-Desmethyl Donepezil [cytosol] => 5-O-Desmethyl Donepezil [periplasm]. beta-glucuronidase reaction product export 5-O-Desmethyl Donepezil, periplasmatic, no gene assigned.
- 5-O-Desmethyl Donepezil [extracellular space] <=> 5-O-Desmethyl Donepezil [periplasm]. 5-O-Desmethyl Donepezil diffusion extracellular to periplasm, no gene assigned.
- 6-O-Desmethyldonepezil [cytosol] => 6-O-Desmethyldonepezil [periplasm]. beta-glucuronidase reaction product export 6-O-Desmethyldonepezil, periplasmatic, no gene assigned.
- 6-O-Desmethyldonepezil [extracellular space] <=> 6-O-Desmethyldonepezil [periplasm]. 6-O-Desmethyldonepezil diffusion extracellular to periplasm, no gene assigned.
- Donepezil Metabolite M11 [extracellular space] <=> Donepezil Metabolite M11 [periplasm]. Donepezil Metabolite M11 diffusion extracellular to periplasm, no gene assigned.
- Donepezil Metabolite M11 [periplasm] + H+ [periplasm] => Donepezil Metabolite M11 [cytosol] + H+ [cytosol]. Glucuronate transport in via proton symport Donepezil Metabolite M11, periplasmatic, no gene assigned.
- Donepezil Metabolite M12 [extracellular space] <=> Donepezil Metabolite M12 [periplasm]. Donepezil Metabolite M12 diffusion extracellular to periplasm, no gene assigned.
- Donepezil Metabolite M12 [periplasm] + H+ [periplasm] => Donepezil Metabolite M12 [cytosol] + H+ [cytosol]. Glucuronate transport in via proton symport Donepezil Metabolite M12, periplasmatic, no gene assigned.
- Donepezil Metabolite M13 [extracellular space] <=> Donepezil Metabolite M13 [periplasm]. Donepezil Metabolite M13 diffusion extracellular to periplasm, no gene assigned.
- Donepezil Metabolite M13 [periplasm] + H+ [periplasm] => Donepezil Metabolite M13 [cytosol] + H+ [cytosol]. Glucuronate transport in via proton symport Donepezil Metabolite M13, periplasmatic, no gene assigned.
- Donepezil Metabolite M14 [extracellular space] <=> Donepezil Metabolite M14 [periplasm]. Donepezil Metabolite M14 diffusion extracellular to periplasm, no gene assigned.
- Donepezil Metabolite M14 [periplasm] + H+ [periplasm] => Donepezil Metabolite M14 [cytosol] + H+ [cytosol]. Glucuronate transport in via proton symport Donepezil Metabolite M14, periplasmatic, no gene assigned.
- Donepezil Metabolite M9 [cytosol] => Donepezil Metabolite M9 [periplasm]. beta-glucuronidase reaction product export Donepezil Metabolite M9, periplasmatic, no gene assigned.
- Donepezil Metabolite M9 [extracellular space] <=> Donepezil Metabolite M9 [periplasm]. Donepezil Metabolite M9 diffusion extracellular to periplasm, no gene assigned.
- Etravarine Dihydroxylated Glucuronide [extracellular space] <=> Etravarine Dihydroxylated Glucuronide [periplasm]. Etravarine Dihydroxylated Glucuronide diffusion extracellular to periplasm, no gene assigned.
- Etravarine Dihydroxylated Glucuronide [periplasm] + H+ [periplasm] => Etravarine Dihydroxylated Glucuronide [cytosol] + H+ [cytosol]. Glucuronate transport in via proton symport Etravarine Dihydroxylated Glucuronide, periplasmatic, no gene assigned.
- Etravarine Dihydroxylated (M4, M5, M6) [cytosol] => Etravarine Dihydroxylated (M4, M5, M6) [periplasm]. beta-glucuronidase reaction product export Etravarine Dihydroxylated (M4  M5  M6), periplasmatic, no gene assigned.
- Etravarine Dihydroxylated (M4, M5, M6) [extracellular space] <=> Etravarine Dihydroxylated (M4, M5, M6) [periplasm]. Etravarine Dihydroxylated (M4, M5, M6) diffusion extracellular to periplasm, no gene assigned.
- Dihydroxyvoriconazole Glucuronide [extracellular space] <=> Dihydroxyvoriconazole Glucuronide [periplasm]. Dihydroxyvoriconazole Glucuronide diffusion extracellular to periplasm, no gene assigned.
- Dihydroxyvoriconazole Glucuronide [periplasm] + H+ [periplasm] => Dihydroxyvoriconazole Glucuronide [cytosol] + H+ [cytosol]. Glucuronate transport in via proton symport Dihydroxyvoriconazole Glucuronide, periplasmatic, no gene assigned.
- Dihydroxyvoriconazole [cytosol] => Dihydroxyvoriconazole [periplasm]. beta-glucuronidase reaction product export Dihydroxyvoriconazole, periplasmatic, no gene assigned.
- Dihydroxyvoriconazole [extracellular space] <=> Dihydroxyvoriconazole [periplasm]. Dihydroxyvoriconazole diffusion extracellular to periplasm, no gene assigned.
- 2-deoxy-D-ribose [extracellular space] <=> 2-deoxy-D-ribose [periplasm]. 2-deoxy-D-ribose diffusion extracellular to periplasm, no gene assigned.
- ATP [cytosol] + 2-deoxy-D-ribose [periplasm] + H2O [cytosol] => ADP [cytosol] + 2-deoxy-D-ribose [cytosol] + H+ [cytosol] + phosphate [cytosol]. Deoxyribose transport via ABC system, periplasmatic, no gene assigned.
- Deoxyuridine [extracellular space] <=> Deoxyuridine [periplasm]. Deoxyuridine diffusion extracellular to periplasm, no gene assigned.
- Deoxyuridine [periplasm] + H+ [periplasm] => Deoxyuridine [cytosol] + H+ [cytosol]. deoxyuridine transport in via proton symport, periplasmatic, no gene assigned.
- Dextrorphan O-Glucuronide [extracellular space] <=> Dextrorphan O-Glucuronide [periplasm]. Dextrorphan O-Glucuronide diffusion extracellular to periplasm, no gene assigned.
- Dextrorphan O-Glucuronide [periplasm] + H+ [periplasm] => Dextrorphan O-Glucuronide [cytosol] + H+ [cytosol]. Glucuronate transport in via proton symport Dextrorphan O-Glucuronide, periplasmatic, no gene assigned.
- Dextrorphan [cytosol] => Dextrorphan [periplasm]. beta-glucuronidase reaction product export Dextrorphan, periplasmatic, no gene assigned.
- Dextrorphan [extracellular space] <=> Dextrorphan [periplasm]. Dextrorphan diffusion extracellular to periplasm, no gene assigned.
- Efavirenz Glucuronide [extracellular space] <=> Efavirenz Glucuronide [periplasm]. Efavirenz Glucuronide diffusion extracellular to periplasm, no gene assigned.
- Efavirenz Glucuronide [periplasm] + H+ [periplasm] => Efavirenz Glucuronide [cytosol] + H+ [cytosol]. Glucuronate transport in via proton symport Efavirenz Glucuronide, periplasmatic, no gene assigned.
- Efavirenz [cytosol] => Efavirenz [periplasm]. beta-glucuronidase reaction product export Efavirenz, periplasmatic, no gene assigned.
- Efavirenz [extracellular space] <=> Efavirenz [periplasm]. Efavirenz diffusion extracellular to periplasm, no gene assigned.
- Eltrombopag Glucuronide (M2) [extracellular space] <=> Eltrombopag Glucuronide (M2) [periplasm]. Eltrombopag Glucuronide (M2) diffusion extracellular to periplasm, no gene assigned.
- Eltrombopag Glucuronide (M2) [periplasm] + H+ [periplasm] => Eltrombopag Glucuronide (M2) [cytosol] + H+ [cytosol]. Glucuronate transport in via proton symport Eltrombopag Glucuronide (M2), periplasmatic, no gene assigned.
- Eltrombopag M3 (Glucuronide Conjugate) [extracellular space] <=> Eltrombopag M3 (Glucuronide Conjugate) [periplasm]. Eltrombopag M3 (Glucuronide Conjugate) diffusion extracellular to periplasm, no gene assigned.
- Eltrombopag M3 (Glucuronide Conjugate) [periplasm] + H+ [periplasm] => Eltrombopag M3 (Glucuronide Conjugate) [cytosol] + H+ [cytosol]. Glucuronate transport in via proton symport Eltrombopag M3 (Glucuronide Conjugate), periplasmatic, no gene assigned.
- Eltrombopag M4 (Glucuronide Conjugate) [extracellular space] <=> Eltrombopag M4 (Glucuronide Conjugate) [periplasm]. Eltrombopag M4 (Glucuronide Conjugate) diffusion extracellular to periplasm, no gene assigned.
- Eltrombopag M4 (Glucuronide Conjugate) [periplasm] + H+ [periplasm] => Eltrombopag M4 (Glucuronide Conjugate) [cytosol] + H+ [cytosol]. Glucuronate transport in via proton symport Eltrombopag M4 (Glucuronide Conjugate), periplasmatic, no gene assigned.
- Eltrombopag [cytosol] => Eltrombopag [periplasm]. beta-glucuronidase reaction product export Eltrombopag, periplasmatic, no gene assigned.
- Eltrombopag [extracellular space] <=> Eltrombopag [periplasm]. Eltrombopag diffusion extracellular to periplasm, no gene assigned.
- 17beta-estradiol 3-glucosiduronic acid [extracellular space] <=> 17beta-estradiol 3-glucosiduronic acid [periplasm]. 17beta-estradiol 3-glucosiduronic acid diffusion extracellular to periplasm, no gene assigned.
- 17beta-estradiol 3-glucosiduronic acid [periplasm] + H+ [periplasm] => 17beta-estradiol 3-glucosiduronic acid [cytosol] + H+ [cytosol]. Glucuronate transport in via proton symport estradiol-17-glucuronide, periplasmatic, no gene assigned.
- Estradiol c [cytosol] => Estradiol c [periplasm]. beta-glucuronidase reaction product export estradiol, periplasmatic, no gene assigned.
- Estradiol c [extracellular space] <=> Estradiol c [periplasm]. estradiol diffusion extracellular to periplasm, no gene assigned.
- 16-Glucuronide-estriol [extracellular space] <=> 16-Glucuronide-estriol [periplasm]. 16-Glucuronide-estriol diffusion extracellular to periplasm, no gene assigned.
- 16-Glucuronide-estriol [periplasm] + H+ [periplasm] => 16-Glucuronide-estriol [cytosol] + H+ [cytosol]. Glucuronate transport in via proton symport estriol-16-glucuronide, periplasmatic, no gene assigned.
- Estriol c [cytosol] => Estriol c [periplasm]. beta-glucuronidase reaction product export estriol, periplasmatic, no gene assigned.
- Estriol c [extracellular space] <=> Estriol c [periplasm]. estriol diffusion extracellular to periplasm, no gene assigned.
- estrone 3-glucosiduronic acid [extracellular space] <=> estrone 3-glucosiduronic acid [periplasm]. estrone 3-glucosiduronic acid diffusion extracellular to periplasm, no gene assigned.
- estrone 3-glucosiduronic acid [periplasm] + H+ [periplasm] => estrone 3-glucosiduronic acid [cytosol] + H+ [cytosol]. Glucuronate transport in via proton symport Estrone-3-glucuronide, periplasmatic, no gene assigned.
- Estrone cytosol [extracellular space] <=> Estrone cytosol [periplasm]. estrone diffusion extracellular to periplasm, no gene assigned.
- Estrone cytosol [cytosol] => Estrone cytosol [periplasm]. beta-glucuronidase reaction product export estrone, periplasmatic, no gene assigned.
- Ethanolamine [extracellular space] <=> Ethanolamine [periplasm]. etha[c] diffusion extracellular to periplasm, no gene assigned.
- Ethanolamine [periplasm] + H+ [periplasm] => Ethanolamine [cytosol] + H+ [cytosol]. Ethanolamine transport in via proton symport, periplasmatic, no gene assigned.
- ethanesulfonate [extracellular space] <=> ethanesulfonate [periplasm]. ethanesulfonate diffusion extracellular to periplasm, no gene assigned.
- ATP [cytosol] + ethanesulfonate [periplasm] + H2O [cytosol] => ADP [cytosol] + ethanesulfonate [cytosol] + H+ [cytosol] + phosphate [cytosol]. ethanesulfonate transport via ABC system, periplasmatic, no gene assigned.
- Ethanol [extracellular space] <=> Ethanol [periplasm]. ethanol diffusion extracellular to periplasm, no gene assigned.
- Ethanol [periplasm] + H+ [periplasm] <=> Ethanol [cytosol] + H+ [cytosol]. ethanol reversible transport via proton symport, periplasmatic, no gene assigned.
- Ezetimibe Glucuronide [extracellular space] <=> Ezetimibe Glucuronide [periplasm]. Ezetimibe Glucuronide diffusion extracellular to periplasm, no gene assigned.
- Ezetimibe Glucuronide [periplasm] + H+ [periplasm] => Ezetimibe Glucuronide [cytosol] + H+ [cytosol]. Glucuronate transport in via proton symport Ezetimibe Glucuronide, periplasmatic, no gene assigned.
- Ezetimibe [cytosol] => Ezetimibe [periplasm]. beta-glucuronidase reaction product export Ezetimibe, periplasmatic, no gene assigned.
- Ezetimibe [extracellular space] <=> Ezetimibe [periplasm]. Ezetimibe diffusion extracellular to periplasm, no gene assigned.
- formaldehyde [extracellular space] <=> formaldehyde [periplasm]. formaldehyde diffusion extracellular to periplasm, no gene assigned.
- formaldehyde [periplasm] <=> formaldehyde [cytosol]. Free Diffusion, periplasmatic, no gene assigned.
- 5-Fluorocytosine [extracellular space] <=> 5-Fluorocytosine [periplasm]. 5-Fluorocytosine diffusion extracellular to periplasm, no gene assigned.
- 5-Fluorocytosine [periplasm] <=> 5-Fluorocytosine [cytosol]. 5-fluorocytosine transport via Faciliated Diffusion, periplasmatic, no gene assigned.
- Fe2+ [extracellular space] <=> Fe2+ [periplasm]. Fe2+ diffusion extracellular to periplasm, no gene assigned.
- ATP [cytosol] + Fe2+ [periplasm] + H2O [cytosol] => ADP [cytosol] + Fe2+ [cytosol] + H+ [cytosol] + phosphate [cytosol]. iron (II) transport via ABC system, periplasmatic, no gene assigned.
- Fe3+ [extracellular space] <=> Fe3+ [periplasm]. Fe3+ diffusion extracellular to periplasm, no gene assigned.
- ATP [cytosol] + Fe3+ [periplasm] + H2O [cytosol] => ADP [cytosol] + Fe3+ [cytosol] + H+ [cytosol] + phosphate [cytosol]. iron (III) transport via ABC system, periplasmatic (EC 3.6.3.30), no gene assigned.
- Fe3+ [periplasm] => Fe3+ [cytosol]. iron III transport, periplasmatic, no gene assigned.
- Ferrichrome [extracellular space] <=> Ferrichrome [periplasm]. Ferrichrome diffusion extracellular to periplasm, no gene assigned.
- ATP [cytosol] + Ferrichrome [periplasm] + H2O [cytosol] => ADP [cytosol] + Ferrichrome [cytosol] + H+ [cytosol] + phosphate [cytosol]. Ferrichrome transport via ABC module, periplasmatic (EC 3.6.3.34), no gene assigned.
- Folate [cytosol] => Folate [periplasm]. Folate secretion, periplasmatic, no gene assigned.
- Folate [extracellular space] <=> Folate [periplasm]. Folate diffusion extracellular to periplasm, no gene assigned.
- Formate [extracellular space] <=> Formate [periplasm]. Formate diffusion extracellular to periplasm, no gene assigned.
- Formate [periplasm] <=> Formate [cytosol]. formate transport via diffusion, periplasmatic, no gene assigned.
- D-Fructuronate [extracellular space] <=> D-Fructuronate [periplasm]. D-Fructuronate diffusion extracellular to periplasm, no gene assigned.
- D-Fructuronate [periplasm] + H+ [periplasm] <=> D-Fructuronate [cytosol] + H+ [cytosol]. D-fructuronate transport via proton symport, reversible, periplasmatic, no gene assigned.
- D-Fructose [extracellular space] <=> D-Fructose [periplasm]. D-Fructose diffusion extracellular to periplasm, no gene assigned.
- D-Fructose [periplasm] + Phosphoenolpyruvate [cytosol] => D-Fructose 1-phosphate [cytosol] + Pyruvate [cytosol]. D-fructose transport via PEP:Pyr PTS, periplasmatic, no gene assigned.
- L-Fucose 1-phosphate [extracellular space] <=> L-Fucose 1-phosphate [periplasm]. L-Fucose 1-phosphate diffusion extracellular to periplasm, no gene assigned.
- L-Fucose 1-phosphate [periplasm] + 2 phosphate [cytosol] <=> L-Fucose 1-phosphate [cytosol] + 2 phosphate [periplasm]. Fucose 1-phosphate transport via phosphate antiport, periplasmatic, no gene assigned.
- Fumarate [extracellular space] <=> Fumarate [periplasm]. Fumarate diffusion extracellular to periplasm, no gene assigned.
- Fumarate [periplasm] + 2 H+ [periplasm] => Fumarate [cytosol] + 2 H+ [cytosol]. Fumarate transport via proton symport (2 H), periplasmatic, no gene assigned.
- Fumarate [cytosol] <=> Fumarate [periplasm]. Fumarate transport via diffusion, periplasmatic, no gene assigned.
- Fumarate [periplasm] + H+ [periplasm] => Fumarate [cytosol] + H+ [cytosol]. fumarate irreversible transport via symport, periplasmatic, no gene assigned.
- fluvstatin-glucuronide [extracellular space] <=> fluvstatin-glucuronide [periplasm]. fluvstatin-glucuronide diffusion extracellular to periplasm, no gene assigned.
- fluvstatin-glucuronide [periplasm] + H+ [periplasm] => fluvstatin-glucuronide [cytosol] + H+ [cytosol]. Glucuronate transport in via proton symport fluvstatin-glucuronide, periplasmatic, no gene assigned.
- des-isopropyl-dihydro-fluvastatin-tetranor-glucuronide [extracellular space] <=> des-isopropyl-dihydro-fluvastatin-tetranor-glucuronide [periplasm]. des-isopropyl-dihydro-fluvastatin-tetranor-glucuronide diffusion extracellular to periplasm, no gene assigned.
- des-isopropyl-dihydro-fluvastatin-tetranor-glucuronide [periplasm] + H+ [periplasm] => des-isopropyl-dihydro-fluvastatin-tetranor-glucuronide [cytosol] + H+ [cytosol]. Glucuronate transport in via proton symport des-isopropyl-dihydro-fluvastatin-tetranor-glucuronide, periplasmatic, no gene assigned.
- des-isopropyl-dihydro-fluvastatin-tetranor [cytosol] => des-isopropyl-dihydro-fluvastatin-tetranor [periplasm]. beta-glucuronidase reaction product export des-isopropyl-dihydro-fluvastatin-tetranor, periplasmatic, no gene assigned.
- des-isopropyl-dihydro-fluvastatin-tetranor [extracellular space] <=> des-isopropyl-dihydro-fluvastatin-tetranor [periplasm]. des-isopropyl-dihydro-fluvastatin-tetranor diffusion extracellular to periplasm, no gene assigned.
- fluvastatin [cytosol] => fluvastatin [periplasm]. beta-glucuronidase reaction product export fluvastatin, periplasmatic, no gene assigned.
- fluvastatin [extracellular space] <=> fluvastatin [periplasm]. fluvastatin diffusion extracellular to periplasm, no gene assigned.
- D-Glucose 6-phosphate [extracellular space] <=> D-Glucose 6-phosphate [periplasm]. D-Glucose 6-phosphate diffusion extracellular to periplasm, no gene assigned.
- D-Glucose 6-phosphate [periplasm] + 2 phosphate [cytosol] => D-Glucose 6-phosphate [cytosol] + 2 phosphate [periplasm]. Glucose-6-phosphate transport via phosphate antiport, periplasmatic, no gene assigned.
- D-Galactonate [extracellular space] <=> D-Galactonate [periplasm]. D-Galactonate diffusion extracellular to periplasm, no gene assigned.
- D-Galactonate [periplasm] + H+ [periplasm] <=> D-Galactonate [cytosol] + H+ [cytosol]. D-galactonate transport via proton symport, reversible, periplasmatic, no gene assigned.
- D-Galactarate [extracellular space] <=> D-Galactarate [periplasm]. D-Galactarate diffusion extracellular to periplasm, no gene assigned.
- D-Galactarate [periplasm] + H+ [periplasm] <=> D-Galactarate [cytosol] + H+ [cytosol]. galactarate transport in via proton symport, periplasmatic, no gene assigned.
- galactitol [extracellular space] <=> galactitol [periplasm]. galactitol diffusion extracellular to periplasm, no gene assigned.
- galactitol [periplasm] + Phosphoenolpyruvate [cytosol] => Galactitol 1-phosphate [cytosol] + Pyruvate [cytosol]. Galactitol transport via PEP:Pyr PTS, periplasmatic, no gene assigned.
- D-Galacturonate [cytosol] + H+ [cytosol] <=> D-Galacturonate [periplasm] + H+ [periplasm]. galacturonate transport in via proton symport, periplasmatic, no gene assigned.
- D-Galacturonate [extracellular space] <=> D-Galacturonate [periplasm]. D-Galacturonate diffusion extracellular to periplasm, no gene assigned.
- D-Galactose [extracellular space] <=> D-Galactose [periplasm]. D-Galactose diffusion extracellular to periplasm, no gene assigned.
- ATP [cytosol] + D-Galactose [periplasm] + H2O [cytosol] => ADP [cytosol] + D-Galactose [cytosol] + H+ [cytosol] + phosphate [cytosol]. D-galactose transport via ABC system, periplasmatic (EC 3.6.3.17), no gene assigned.
- D-Galactose [periplasm] <=> D-Galactose [cytosol]. Galactose Transport (Uniport), periplasmatic, no gene assigned.
- D-Galactose [periplasm] + 2 H+ [periplasm] => D-Galactose [cytosol] + 2 H+ [cytosol]. D-Galactose Transport via Proton Symport, periplasmatic, no gene assigned.
- D-Glucosamine [extracellular space] <=> D-Glucosamine [periplasm]. D-Glucosamine diffusion extracellular to periplasm, no gene assigned.
- D-Glucosamine [periplasm] + Phosphoenolpyruvate [cytosol] => D-Glucosamine 6-phosphate [cytosol] + Pyruvate [cytosol]. D-glucosamine transport via PEP:Pyr PTS, periplasmatic, no gene assigned.
- gamma-butyrobetaine [cytosol] => gamma-butyrobetaine [periplasm]. gamma-butyrobetaine transport, periplasmatic, no gene assigned.
- glycocholate [extracellular space] <=> glycocholate [periplasm]. Glycocholate diffusion extracellular to periplasm, no gene assigned.
- glucuronide-conjugate of 3-methoxy-acetaminophen [extracellular space] <=> glucuronide-conjugate of 3-methoxy-acetaminophen [periplasm]. glucuronide-conjugate of 3-methoxy-acetaminophen diffusion extracellular to periplasm, no gene assigned.
- glucuronide-conjugate of 3-methoxy-acetaminophen [periplasm] + H+ [periplasm] => glucuronide-conjugate of 3-methoxy-acetaminophen [cytosol] + H+ [cytosol]. Glucuronate transport in via proton symport glucuronide-conjugate of 3-methoxy-acetaminophen, periplasmatic, no gene assigned.
- D-gluconate [extracellular space] <=> D-gluconate [periplasm]. D-gluconate diffusion extracellular to periplasm, no gene assigned.
- D-gluconate [periplasm] + H+ [periplasm] <=> D-gluconate [cytosol] + H+ [cytosol]. D-gluconate transport via proton symport, reversible, periplasmatic, no gene assigned.
- D-glucarate(2-) [extracellular space] <=> D-glucarate(2-) [periplasm]. D-glucarate(2-) diffusion extracellular to periplasm, no gene assigned.
- D-glucarate(2-) [periplasm] + H+ [periplasm] <=> D-glucarate(2-) [cytosol] + H+ [cytosol]. glucarate transport in via proton symport, periplasmatic, no gene assigned.
- D-glucuronate [extracellular space] <=> D-glucuronate [periplasm]. D-glucuronate diffusion extracellular to periplasm, no gene assigned.
- D-glucuronate [periplasm] + H+ [periplasm] <=> D-glucuronate [cytosol] + H+ [cytosol]. glucuronate transport in via proton symport, periplasmatic, no gene assigned.
- D-glucose [extracellular space] <=> D-glucose [periplasm]. D-glucose diffusion extracellular to periplasm, no gene assigned.
- ATP [cytosol] + D-glucose [periplasm] + H2O [cytosol] => ADP [cytosol] + D-glucose [cytosol] + H+ [cytosol] + phosphate [cytosol]. D-glucose transport via ABC system, periplasmatic (EC 3.6.3.17), no gene assigned.
- D-glucose [periplasm] + Phosphoenolpyruvate [cytosol] => D-Glucose 6-phosphate [cytosol] + Pyruvate [cytosol]. D-glucose transport via PEP:Pyr PTS, periplasmatic, no gene assigned.
- L-glutamine [extracellular space] <=> L-glutamine [periplasm]. L-glutamine diffusion extracellular to periplasm, no gene assigned.
- ATP [cytosol] + L-glutamine [periplasm] + H2O [cytosol] => ADP [cytosol] + L-glutamine [cytosol] + H+ [cytosol] + phosphate [cytosol]. L-glutamine transport via ABC system, periplasmatic (EC 3.6.3.21), no gene assigned.
- L-glutamine [periplasm] + H+ [periplasm] <=> L-glutamine [cytosol] + H+ [cytosol]. L-glutamine reversible transport via proton symport, periplasmatic, no gene assigned.
- Galantamine Glucuronide [extracellular space] <=> Galantamine Glucuronide [periplasm]. Galantamine Glucuronide diffusion extracellular to periplasm, no gene assigned.
- Galantamine Glucuronide [periplasm] + H+ [periplasm] => Galantamine Glucuronide [cytosol] + H+ [cytosol]. Glucuronate transport in via proton symport Galantamine Glucuronide, periplasmatic, no gene assigned.
- Galantamine [cytosol] => Galantamine [periplasm]. beta-glucuronidase reaction product export Galantamine, periplasmatic, no gene assigned.
- Galantamine [extracellular space] <=> Galantamine [periplasm]. Galantamine diffusion extracellular to periplasm, no gene assigned.
- L-glutamate [extracellular space] <=> L-glutamate [periplasm]. L-glutamate diffusion extracellular to periplasm, no gene assigned.
- ATP [cytosol] + L-glutamate [periplasm] + H2O [cytosol] => ADP [cytosol] + L-glutamate [cytosol] + H+ [cytosol] + phosphate [cytosol]. L-glutamate transport via ABC system, periplasmatic (EC 3.6.3.21), no gene assigned.
- L-glutamate [periplasm] + H+ [periplasm] => L-glutamate [cytosol] + H+ [cytosol]. L-glutamate transport in via proton symport, periplasmatic, no gene assigned.
- L-glutamate [periplasm] + Sodium [periplasm] => L-glutamate [cytosol] + Sodium [cytosol]. Major Facilitator (Mfs) Tcdb:2.A.18.6.3, periplasmatic, no gene assigned.
- Glycyl-L-asparagine [extracellular space] <=> Glycyl-L-asparagine [periplasm]. Glycyl-L-asparagine diffusion extracellular to periplasm, no gene assigned.
- ATP [cytosol] + Glycyl-L-asparagine [periplasm] + H2O [cytosol] => ADP [cytosol] + Glycyl-L-asparagine [cytosol] + H+ [cytosol] + phosphate [cytosol]. Glycyl-L-asparagine transport via ABC system, periplasmatic, no gene assigned.
- Glycyl-L-aspartate [extracellular space] <=> Glycyl-L-aspartate [periplasm]. Glycyl-L-aspartate diffusion extracellular to periplasm, no gene assigned.
- ATP [cytosol] + Glycyl-L-aspartate [periplasm] + H2O [cytosol] => ADP [cytosol] + Glycyl-L-aspartate [cytosol] + H+ [cytosol] + phosphate [cytosol]. Glycyl-L-aspartate transport via ABC system, periplasmatic, no gene assigned.
- glycine betaine [extracellular space] <=> glycine betaine [periplasm]. glycine betaine diffusion extracellular to periplasm, no gene assigned.

Subsystem: Transport, periplasmatic